Cardiolipin Biosynthesis CL(8:0/a-15:0/i-16:0/18:2(9Z,11Z)) (PW422973)

Organism: Mus musculus
Category: Metabolic
Propagated by homology from PW365134

Summary
Cardiolipin (CL) is an important component of the inner mitochondrial membrane where it constitutes about 20% of the total lipid composition. It is essential for the optimal function of numerous enzymes that are involved in mitochondrial energy metabolism (Wikipedia). Cardiolipin biosynthesis occurs mainly in the mitochondria, but there also exists an alternative synthesis route for CDP-diacylglycerol that takes place in the endoplasmic reticulum. This second route may supplement this pathway. All membrane-localized enzymes are coloured dark green in the image. First, dihydroxyacetone phosphate (or glycerone phosphate) from glycolysis is used by the cytosolic enzyme glycerol-3-phosphate dehydrogenase [NAD(+)] to synthesize sn-glycerol 3-phosphate. Second, the mitochondrial outer membrane enzyme glycerol-3-phosphate acyltransferase esterifies an acyl-group to the sn-1 position of sn-glycerol 3-phosphate to form 1-acyl-sn-glycerol 3-phosphate (lysophosphatidic acid or LPA). Third, the enzyme 1-acyl-sn-glycerol-3-phosphate acyltransferase converts LPA into phosphatidic acid (PA or 1,2-diacyl-sn-glycerol 3-phosphate) by esterifying an acyl-group to the sn-2 position of the glycerol backbone. PA is then transferred to the inner mitochondrial membrane to continue cardiolipin synthesis. Fourth, magnesium-dependent phosphatidate cytidylyltransferase catalyzes the conversion of PA into CDP-diacylglycerol. Fifth, CDP-diacylglycerol--glycerol-3-phosphate 3-phosphatidyltransferase synthesizes phosphatidylglycerophosphate (PGP). Sixth, phosphatidylglycerophosphatase and protein-tyrosine phosphatase dephosphorylates PGP to form phosphatidylglycerol (PG). Last, cardiolipin synthase catalyzes the synthesis of cardiolipin by transferring a phosphatidyl group from a second CDP-diacylglycerol to PG. It requires a divalent metal cation cofactor.

Reactions among these elements
1. Dihydroxyacetone phosphate + NADH => Glycerol 3-phosphate + NAD; catalysed by Glycerol-3-phosphate dehydrogenase [NAD(+)], cytoplasmic (Gpd1)
2. Octanoyl-CoA + Glycerol 3-phosphate => Coenzyme A + LysoPA(8:0/0:0); catalysed by Glycerol-3-phosphate acyltransferase (Gpam)
3. LysoPA(8:0/0:0) + Anteisopentadecanoyl-CoA => Coenzyme A + PA(8:0/a-15:0); catalysed by 1-Acyl-sn-glycerol-3-phosphate acyltransferase epsilon

Proteins
Glycerol-3-phosphate dehydrogenase [NAD(+)], cytoplasmic (Gpd1, P13707); Glycerol-3-phosphate dehydrogenase [NAD(+)], cytoplasmic (Gpd1, Q5DTS5); 1-Acyl-sn-glycerol-3-phosphate acyltransferase epsilon (Agpat5, Q9D1E8); 1-acyl-sn-glycerol-3-phosphate acyltransferase epsilon (Agpat5, Q8CGN6); Phosphatidate cytidylyltransferase 2 (Cds2, Q99L43); Phosphatidate cytidylyltransferase 2 (Cds2, Q6NSU1); CDP-diacylglycerol--glycerol-3-phosphate 3-phosphatidyltransferase, mitochondrial (Pgs1, Q8BHF7); CDP-diacylglycerol--glycerol-3-phosphate 3-phosphatidyltransferase, mitochondrial (Pgs1, Q8R4R7); Phosphatidylglycerophosphatase and protein-tyrosine phosphatase 1 (Ptpmt1, Q66GT5); Phosphatidylglycerophosphatase and protein-tyrosine phosphatase 1 (Ptpmt1, Q9D622); Glycerol-3-phosphate acyltransferase; Cardiolipin synthase

Genes in the diagram
Gpam, Crls1

Metabolites
Anteisopentadecanoyl-CoA; CDP-DG(i-16:0/18:2(9Z,11Z)); Coenzyme A; Cytidine monophosphate; Cytidine triphosphate; Dihydroxyacetone phosphate; Glycerol 3-phosphate; Hydrogen Ion; LysoPA(8:0/0:0); NAD; NADH; Octanoyl-CoA; PA(8:0/a-15:0); PG(16:0/16:0); Phosphate; Pyrophosphate; Water